Fatty Acid Degradation in an organism or community that the file does not name
Subsystem of 1496.3074.PATRIC.KEGGprot.bhi (csbl/cdifficile_diet_interactions), a genome-scale metabolic model of an organism or community that the file does not name. It holds 8 reactions and 16 genes.
The model file names no subsystems; reactions are grouped by the subsystem or pathway that their identifiers have in BiGG, VMH, KEGG or MetaCyc, so a group may be only a fragment of its pathway.
The model names genes by KEGG entries, such as acac:EYQ97_00785. These are probably homologs, not this organism's own genes.

- FAD + Butyryl-CoA <=> Crotonyl-CoA + FADH2 in the cytosol. Butanoyl-CoA:oxygen 2-oxidoreductase (EC 1.3.3.6, 1.3.8.1, 1.3.99.-), encoded by acac:EYQ97_00785 or nth:Nther_1881 or psyt:DSAG12_01122 or fnu:FN1424 or ctc:CTC_01387 or cdf:CD630_10540.
- H2O + Crotonyl-CoA <=> (S)-3-Hydroxybutyryl-CoA in the cytosol. Probable Enoyl-Coa Hydratase/Isomerase (EC 4.2.1.-, 4.2.1.17, 4.2.1.55), encoded by pdc:CDIF630_00919 or cdc:CD196_0934.
- 2 Acetyl-CoA <=> Acetoacetyl-CoA + CoA in the cytosol. Acetyl-Coa C-Acyltransferase, Putative / 3-Ketoacyl-Coa Thiolase, Putative (EC 2.3.1.9), encoded by cdc:CD196_2517 or cdf:CD630_10590 or cdf:CD630_29700.
- 1-Alcohol + NAD <=> NADH + H+ + RCHO in the cytosol. primary_alcohol:NAD+ oxidoreductase (EC 1.1.1.1, 1.1.1.71), encoded by toc:Toce_0214 or pdc:CDIF630_03291 or cdf:CD630_03340 or pdc:CDIF630_03250.
- H2O + NAD + RCHO <=> Fatty acid + NADH + 2 H+ in the cytosol. Aldehyde:NAD+ oxidoreductase (EC 1.2.1.3, 1.2.1.5), encoded by cdc:CD196_2070.
- (2E)-Dodecenoyl-CoA + FADH2 => Lauroyl-CoA + FAD in the cytosol. Lauroyl-CoA:(acceptor) 2,3-oxidoreductase (EC 1.3.3.6, 1.3.99.-, 1.3.99.13), encoded by psyt:DSAG12_01122.
- (2E)-Octenoyl-CoA + FADH2 => Octanoyl-CoA + FAD in the cytosol. Octanoyl-CoA:oxygen 2-oxidoreductase (EC 1.3.3.6, 1.3.99.-, 1.3.99.13), encoded by psyt:DSAG12_01122.
- (2E)-Decenoyl-CoA + FADH2 => Decanoyl-CoA + FAD in the cytosol. Decanoyl-CoA:(acceptor) 2,3-oxidoreductase (EC 1.3.3.6, 1.3.99.-, 1.3.99.13), encoded by psyt:DSAG12_01122.

Genes: acac:EYQ97_00785, nth:Nther_1881, psyt:DSAG12_01122, fnu:FN1424, ctc:CTC_01387, cdf:CD630_10540, cdc:CD196_2517, cdf:CD630_10590, cdf:CD630_29700, toc:Toce_0214, pdc:CDIF630_03291, cdf:CD630_03340, pdc:CDIF630_03250, cdc:CD196_2070, pdc:CDIF630_00919, cdc:CD196_0934